Cardiolipin Biosynthesis CL(14:1(11Z)/14:1(9Z)/16:0/20:1(11Z)) (SMP0008717, PW009575)

Organism: Saccharomyces cerevisiae
Category: Metabolite Pathway / Metabolic

Description
The biosynthesis of cardiolipin (CL) begins in the endoplasmic reticulum. Glycerone phosphate interacts with an NADPH resulting in the release of NADP and glycerol 3-phosphate. Glycerol 3-phosphate reacts with glycerol-3-phosphate O-acyltransferase resulting in the release of 1-acyl-sn-glycerol 3-phosphate (lysophosphatidic acid or LysoPA). The resulting compound reacts with an acyl-CoA via lysophosphatidate acyltransferase, resulting in the release of a phosphatidic acid (PA or 1,2-diacyl-sn-glycerol 3-phosphate). Phosphatidic acid is transported to the mitochondrial outer membrane. Once in, it gets transported into the mitochondrial inner membrane. The phosphatidic acid reacts with cytidine triphosphate through a phosphatidate cytidyltransferase resulting in the release of a CDP-diacylglycerol (CDP-DG). The resulting compound reacts with a glycerol 3-phosphate through a CDP-diacylglycerol-glycerol-3-phosphate 3-phosphatidyltransferase resulting in the release of cytidine monophosphate and phosphatidylglycerophosphate (PGP). PGP reacts with phosphatidylglycerophosphatase GEP4 resulting in the release of phosphatidylglycerol (PG). PG reacts with a CDP-DG through a cardiolipin synthase resulting in the release of CL and cytidine monophosphate. Cardiolipin remodelling begins with the removal of an acyl chain to form 1-monolysocardiolipin (1-MLCL) via the lipase Cld1p. This is followed by the enzyme Taz1p transferring an acyl chain from a phospholipid (e.g. phosphatidylcholine) to reform cardiolipin.

Reactions
1. Hydrogen Ion + Glycerone phosphate + NADPH => NADP + Glycerol 3-phosphate
2. (2E)-Hexadecenoyl-CoA + Glycerol 3-phosphate => Coenzyme A + 1-palmitoylglycerol 3-phosphate; catalysed by Glycerol-3-phosphate O-acyltransferase (GPT2, SCT1)
3. Palmityl-CoA + 1-palmitoylglycerol 3-phosphate => Coenzyme A + PA(14:1(11Z)/14:1(9Z)); catalysed by oleoyl-CoA: lysophosphatidate acyltransferase (LOA1, ALE1, TGL4, SLC1, TGL5)
4. Transport: PA(14:1(11Z)/14:1(9Z)) [Mitochondrial Outer Membrane] => PA(14:1(11Z)/14:1(9Z)) [Inner Membrane]; transporter: Ups1/Mdm35p heterodimer (UPS1, MDM35)
5. Transport: PA(14:1(11Z)/14:1(9Z)) [Endoplasmic Reticulum] => PA(14:1(11Z)/14:1(9Z)) [Mitochondrial Outer Membrane]; transporter: ERMES COMPLEX (MMM1, MDM12, MDM10, MDM34)
6. PA(14:1(11Z)/14:1(9Z)) + Cytidine triphosphate + Hydrogen Ion => CDP-DG(14:1(11Z)/14:1(9Z)) + Pyrophosphate; catalysed by Phosphatidate cytidylyltransferase (CDS1, TAM41); EC 2.7.7.41
7. CDP-DG(14:1(11Z)/14:1(9Z)) + Glycerol 3-phosphate => Cytidine monophosphate + PGP(16:0/16:0) + Hydrogen Ion; catalysed by CDP-diacylglycerol--glycerol-3-phosphate 3-phosphatidyltransferase (PGS1); EC 2.7.8.5
8. Water + PGP(16:0/16:0) => PG(16:0/16:0) + Phosphate; catalysed by Phosphatidylglycerophosphatase GEP4, mitochondrial (GEP4); EC 3.1.3.27
9. PG(16:0/16:0) + CDP-DG(16:0/20:1(11Z)) => Cytidine monophosphate + Hydrogen Ion + CL(14:1(11Z)/14:1(9Z)/16:0/20:1(11Z)); catalysed by Cardiolipin synthase (CMP-forming) (CRD1); EC 2.7.8.41
10. CL(14:1(11Z)/14:1(9Z)/16:0/20:1(11Z)) => CL(14:1(11Z)/14:1(9Z)/16:0/20:1(11Z)) (the change is not specified)
11. CL(14:1(11Z)/14:1(9Z)/16:0/20:1(11Z)) => 1-MLCL(0:0/16:0/16:0/16:0); catalysed by lipase Cldp1 (CENPK1137D_3078)
12. 1-MLCL(0:0/16:0/16:0/16:0) => 2-MLCL(16:0/16:0/16:0/0:0)
13. 2-MLCL(16:0/16:0/16:0/0:0) => 2-MLCL(16:0/16:0/16:0/0:0) (the change is not specified)
14. 2-MLCL(16:0/16:0/16:0/0:0) => CL(14:1(11Z)/14:1(9Z)/16:0/20:1(11Z)); catalysed by transacylase Taz1p (CENPK1137D_1833)

Proteins
Glycerol-3-phosphate O-acyltransferase 2 (GPT2, P36148); Glycerol-3-phosphate O-acyltransferase 1 (SCT1, P32784); acyl-CoA:lyso-phospholipid acyltransferase (ALE1, Q08548); Probable 1-acyl-sn-glycerol-3-phosphate acyltransferase (SLC1, P33333); Lipase 4 (TGL4, P36165); Lysophosphatidic acid:oleoyl-CoA acyltransferase 1 (LOA1, Q06508); Lipase 5 (TGL5, Q12043); CDP-diacylglycerol--glycerol-3-phosphate 3-phosphatidyltransferase (PGS1, P25578); Phosphatidate cytidylyltransferase, mitochondrial (TAM41, P53230); Phosphatidylglycerophosphatase GEP4, mitochondrial (GEP4, P38812); Protein UPS1, mitochondrial (UPS1, Q05776); Mitochondrial distribution and morphology protein 34 (MDM34, P53083); Phosphatidate cytidylyltransferase (CDS1, P38221); Mitochondrial distribution and morphology protein 35 (MDM35, O60200); Maintenance of mitochondrial morphology protein 1 (MMM1, P41800); Mitochondrial distribution and morphology protein 10 (MDM10, P18409); Mitochondrial distribution and morphology protein 12 (MDM12, Q92328); Cardiolipin synthase (CMP-forming) (CRD1, Q07560); lipase Cldp1 (CENPK1137D_3078, N1P9W4); transacylase Taz1p (CENPK1137D_1833, N1NWI7)

Metabolites
(2E)-Hexadecenoyl-CoA; 1-MLCL(0:0/16:0/16:0/16:0); 1-palmitoylglycerol 3-phosphate; 2-MLCL(16:0/16:0/16:0/0:0); CDP-DG(14:1(11Z)/14:1(9Z)); CDP-DG(16:0/20:1(11Z)); CL(14:1(11Z)/14:1(9Z)/16:0/20:1(11Z)); Coenzyme A; Cytidine monophosphate; Cytidine triphosphate; Glycerol 3-phosphate; Glycerone phosphate; Hydrogen Ion; NADP; NADPH; PA(14:1(11Z)/14:1(9Z)); PG(16:0/16:0); PGP(16:0/16:0); Palmityl-CoA; Phosphate; Pyrophosphate; Water

References
PMID 8196651, PMID 7961476, PMID 15210723, PMID 7476212, PMID 8789261, PMID 9169874, PMID 11544256, PMID 8196765, PMID 24374639, PMID 7608137, PMID 1332308, PMID 8972579, PMID 8203164